One subsystem of AGORA2 Fusobacterium periodonticum 1 1 41FAA, a genome-scale metabolic model of Fusobacterium periodonticum 1 1 41FAA, version 2.01: 8 reactions and 11 genes.

reaction | equation | compartment | EC | gene rule | PMID
Alanine Racemase | L-alanine ⇌ D-alanine | cytosol | 5.1.1.1 | 469621.3.peg.1308 or 469621.3.peg.1610 | -
D-alanine--D-alanine ligase (EC 6.3.2.4) | 2 D-alanine + ATP → ADP + D-Alanyl-D-alanine + proton + hydrogenphosphate | cytosol | 6.3.2.4 | 469621.3.peg.1405 | -
Argininosuccinate Lyase | N(omega)-(L-Arginino)succinate ⇌ L-arginine + Fumarate | cytosol | 4.3.2.1 | 469621.3.peg. | -
Argininosuccinate Synthase | L-aspartate + ATP + L-citrulline → AMP + N(omega)-(L-Arginino)succinate + proton + Diphosphate | cytosol | 6.3.4.5 | 469621.3.peg. | -
asparagine synthetase | L-aspartate + ATP + Ammonium → AMP + L-asparagine + proton + Diphosphate | cytosol | 6.3.1.1 | 469621.3.peg.653 | -
L-Asparagine Amidohydrolase / Cyanoamino Acid Metabolism / Nitrogen Metabolism Ec:3.5.1.1 Ec:3.5.1.38 | L-asparagine + Water → L-aspartate + Ammonium | cytosol | 3.5.1.38 | 469621.3.peg.1028 | -
L-aspartase | L-aspartate → Fumarate + Ammonium | cytosol | 4.3.1.1 | 469621.3.peg.843 | -
Aspartate Transaminase | 2-Oxoglutarate + L-aspartate ⇌ L-glutamate + Oxaloacetate | cytosol | 2.6.1.1 | 469621.3.peg.1116 or 469621.3.peg.1562 or 469621.3.peg.1563 or 469621.3.peg.384 | -

Subsystem: Alanine and aspartate metabolism